Cysteine Metabolism in an organism or community that the file does not name
Subsystem of ModelinRefCondition_sqdg181_c (bgoli/cbmpy-dev), a genome-scale metabolic model of an organism or community that the file does not name. It holds 6 reactions.
The model file names no subsystems; reactions are grouped by the subsystem or pathway that their identifiers have in BiGG, VMH, KEGG or MetaCyc, so a group may be only a fragment of its pathway.

1. adenylyl-sulfate kinase (ADSK), EC 2.7.1.25
   ATP + Adenosine 5'-phosphosulfate => ADP + H+ + 3'-Phosphoadenylyl sulfate  (cytosol)

2. phosphoadenylyl-sulfate reductase (thioredoxin) (PAPSR), EC 1.8.4.8
   3'-Phosphoadenylyl sulfate + Reduced thioredoxin => 2 H+ + Adenosine 3',5'-bisphosphate + Sulfite + Oxidized thioredoxin  (cytosol)

3. 3',5'-bisphosphate nucleotidase (BPNT), EC 3.1.3.7, 3.1.3.97
   H2O + Adenosine 3',5'-bisphosphate => Phosphate + AMP  (cytosol)

4. Alanyl aminopeptidase (cys-gly) (AMPTASECG), EC 3.4.11.1, 3.4.11.2, 3.4.11.23
   Cys-Gly + H2O => Glycine + L-Cysteine  (cytosol)

5. cysteine transaminase (CYSTA), EC 2.6.1.1, 2.6.1.3
   2-Oxoglutarate + L-Cysteine <=> L-Glutamate + Mercaptopyruvate  (cytosol)

6. cysteine synthase (CYSS), EC 2.5.1.47, 2.5.1.65
   O-Acetyl-L-serine + Hydrogen sulfide => H+ + Acetate + L-Cysteine  (cytosol)